One subsystem of KBase model GCF_000815065.1, a genome-scale metabolic model of Mesomycoplasma flocculare ATCC 27399: 16 reactions.
The model file names no subsystems; reactions are grouped by the subsystem or pathway that their identifiers have in BiGG, VMH, KEGG or MetaCyc, so a group may be only a fragment of its pathway.

- Sedoheptulose7-phosphate -> D-Glycero-D-manno-heptose7-phosphate in the cytosol. D-glycero-beta-D-manno-heptose-7-phosphate aldose-ketose-isomerase (EC 5.3.1.28), no gene assigned.
- ATP + D-Glycero-D-manno-heptose7-phosphate -> ADP + H+ + D-Glycero-D-manno-heptose1-7-bisphosphate in the cytosol. ATP:D-glycero-beta-D-manno-heptose 7-phosphate 1-phosphotransferase (EC 2.7.1.167), no gene assigned.
- H2O + D-Glycero-D-manno-heptose1-7-bisphosphate -> Phosphate + D-Glycero-D-manno-heptose1-phosphate in the cytosol. D-glycero-beta-D-manno-heptose 1,7-bisphosphate 7-phosphohydrolase (EC 3.1.3.82), no gene assigned.
- ATP + D-Glycero-D-manno-heptose1-phosphate -> PPi + ADP-D-glycero-D-manno-heptose in the cytosol. ATP:D-glycero-beta-D-manno-heptose 1-phosphate adenylyltransferase (EC 2.7.7.70), no gene assigned.
- ADP-D-glycero-D-manno-heptose -> ADP-L-glycero-D-manno-heptose in the cytosol. ADP-D-glycero-D-manno-heptose 6-epimerase (EC 5.1.3.20), no gene assigned.
- UDP-N-acetylglucosamine + H+ + HMA -> UDP-3-O-(beta-hydroxymyristoyl)-N-acetylglucosamine + ACP in the cytosol. (R)-3-Hydroxytetradecanoly-[acyl-carrier-protein]:UDP-N-acetyl-glucosamine 3-O-(3-hydroxytetradecanoyl)transferase (EC 2.3.1.129), no gene assigned.
- H2O + UDP-3-O-(beta-hydroxymyristoyl)-N-acetylglucosamine -> Acetate + UDP-3-O-(beta-hydroxymyristoyl)-D-glucosamine in the cytosol. UDP-3-O-[(3R)-3-hydroxymyristoyl]-N-acetylglucosamine amidohydrolase (EC 3.5.1.108), no gene assigned.
- UDP-3-O-(beta-hydroxymyristoyl)-D-glucosamine + HMA -> UDP-2,3-bis(3-hydroxytetradecanoyl)glucosamine + ACP in the cytosol. (3R)-3-hydroxymyristoyl-[acyl-carrier protein]:UDP-3-O-[(3R)-3-hydroxymyristoyl]-alpha-D-glucosamine N-acetyltransferase (EC 2.3.1.191), no gene assigned.
- UDP-2,3-bis(3-hydroxytetradecanoyl)glucosamine + Lipid X -> UDP + Lipid A disaccharide in the cytosol. UDP-2,3-bis(3-hydroxytetradecanoyl)glucosamine:2,3-bis-(3-hydroxytetradecanoyl)-alpha-D-glucosaminyl-1-phosphate 2,3-bis(3-hydroxytetradecanoyl)-glucosaminyltransferase (EC 2.4.1.182), no gene assigned.
- ATP + Lipid A disaccharide -> ADP + H+ + Lipid IV(A) in the cytosol. ATP:2,3,2',3'-tetrakis(3-hydroxytetradecanoyl)-D-glucosaminyl-beta-D-1,6-glucosaminyl-alpha-phosphate 4-O'-phosphotransferase (EC 2.7.1.130), no gene assigned.
- CMP-KDO + Lipid IV(A) -> CMP + H+ + KDO-lipid IV(A) in the cytosol. CMP-3-deoxy-D-manno-oct-2-ulosonate:lipid IVA 3-deoxy-D-manno-oct-2-ulosonate transferase (EC 2.4.99.12), no gene assigned.
- CMP-KDO + KDO-lipid IV(A) -> CMP + H+ + kdo2-lipid iva in the cytosol. CMP-3-deoxy-D-manno-oct-2-ulosonate:(KDO)-lipid IVA 3-deoxy-D-manno-oct-2-ulosonate transferase (EC 2.4.99.13), no gene assigned.
- kdo2-lipid iva + Dodecanoyl-ACP -> Lauroyl-KDO2-lipid IV(A) + ACP in the cytosol. Endotoxin Synthesis (lauroyl transferase) (EC 2.3.1.-, 2.3.1.241), no gene assigned.
- Lauroyl-KDO2-lipid IV(A) + Myristoyl-ACP -> kdo2-lipid a + ACP in the cytosol. Endotoxin Synthesis (myristoyl transferase) (EC 2.3.1.-), no gene assigned.
- H2O + UDP-2,3-bis(3-hydroxytetradecanoyl)glucosamine -> 2 H+ + UMP + Lipid X in the cytosol. UDP-2,3-bis[(3R)-3-hydroxymyristoyl]-alpha-D-glucosamine 2,3-bis[(3R)-3-hydroxymyristoyl]-beta-D-glucosaminyl 1-phosphate phosphohydrolase (EC 3.6.1.54), no gene assigned.
- CTP + KDO -> PPi + H+ + CMP-KDO in the cytosol. CTP:3-deoxy-D-manno-octulosonate cytidylyltransferase (EC 2.7.7.38), no gene assigned.

Subsystem: Lipopolysaccharide biosynthesis